# beta-Alanine metabolism - Achromobacter sp. 77
KEGG pathway acho00410
Organism: Achromobacter sp. 77 (Prokaryotes > Bacteria > Betaproteobacteria > Achromobacter)
Genes are placed on KEGG's reference pathway by orthology. The organism may not use every step.
Only part of this genome's gene assignments is listed here.
Class: Metabolism > Metabolism of other amino acids

## Reactions
- Propanoyl-CoA <=> Propenoyl-CoA. Electron-transferring flavoprotein + Propanoyl-CoA <=> Reduced electron-transferring flavoprotein + Propenoyl-CoA (R04432, EC 1.3.8.1). Catalysed by butyryl-CoA dehydrogenase: H4P35_12090.
- Propenoyl-CoA <=> 3-Hydroxypropionyl-CoA. 3-Hydroxypropionyl-CoA <=> Propenoyl-CoA + H2O (R03045, EC 4.2.1.17). Catalysed by enoyl-CoA hydratase: H4P35_01805; 3-hydroxyacyl-CoA dehydrogenase / enoyl-CoA hydratase / 3-hydroxybutyryl-CoA epimerase: H4P35_17455.
- 3-Oxopropanoate => Acetyl-CoA. 3-Oxopropanoate + CoA + NAD+ <=> Acetyl-CoA + CO2 + NADH + H+ (R00705, EC 1.2.1.18, 1.2.1.27). Catalysed by malonate-semialdehyde dehydrogenase (acetylating) / methylmalonate-semialdehyde dehydrogenase: H4P35_06120, H4P35_22010, H4P35_23040.
- 3-Oxopropanoate => Acetyl-CoA. 3-Oxopropanoate + CoA + NADP+ <=> Acetyl-CoA + CO2 + NADPH + H+ (R00706, EC 1.2.1.18). Catalysed by malonate-semialdehyde dehydrogenase (acetylating) / methylmalonate-semialdehyde dehydrogenase: H4P35_06120, H4P35_22010, H4P35_23040.
- 3-Oxopropanoate <=> beta-Alanine. L-Alanine + 3-Oxopropanoate <=> Pyruvate + beta-Alanine (R00907, EC 2.6.1.18). Catalysed by beta-alanine--pyruvate transaminase: H4P35_23035.
- beta-Alanine <=> 3-Oxopropanoate. beta-Alanine + 2-Oxoglutarate <=> 3-Oxopropanoate + L-Glutamate (R00908, EC 2.6.1.19). Catalysed by 4-aminobutyrate aminotransferase: H4P35_17285.
- beta-Alanine => Pantothenate. ATP + (R)-Pantoate + beta-Alanine <=> AMP + Diphosphate + Pantothenate (R02473, EC 6.3.2.1). Catalysed by pantoate--beta-alanine ligase: H4P35_02365.
- L-Aspartate => beta-Alanine. L-Aspartate <=> beta-Alanine + CO2 (R00489, EC 4.1.1.11). Catalysed by aspartate 1-decarboxylase: H4P35_08575.
- Malonyl-CoA => Acetyl-CoA. Malonyl-CoA <=> Acetyl-CoA + CO2 (R00233, EC 4.1.1.9). Catalysed by malonyl-CoA decarboxylase: H4P35_17105.
- 5,6-Dihydrouracil <=> 3-Ureidopropionate. 5,6-Dihydrouracil + H2O <=> 3-Ureidopropionate (R02269, EC 3.5.2.2). Catalysed by dihydropyrimidinase: hydA (H4P35_08240).
- 3-Ureidopropionate <=> beta-Alanine. 3-Ureidopropionate + H2O <=> beta-Alanine + CO2 + Ammonia (R00905, EC 3.5.1.6). Catalysed by beta-ureidopropionase / N-carbamoyl-L-amino-acid hydrolase: H4P35_09095, H4P35_09690.
- 3-Aminopropanal => beta-Alanine. 3-Aminopropanal + NAD+ + H2O <=> beta-Alanine + NADH + H+ (R00904, EC 1.2.1.3). Catalysed by aldehyde dehydrogenase (NAD+): H4P35_10130, H4P35_23440.
- 4-Aminobutyraldehyde => 4-Aminobutanoate. 4-Aminobutyraldehyde + NAD+ + H2O <=> 4-Aminobutanoate + NADH + H+ (R02549, EC 1.2.1.3). Catalysed by aldehyde dehydrogenase (NAD+): H4P35_10130, H4P35_23440.
